Probable phospholipid-transporting ATPase IK (gene ATP8B3, UniProt O60423, HMDBP01489, locus 19p13.3); also called ATPase class I type 8B member 3 (part 8 of 22)

Organism: Homo sapiens

Associated metabolites:
PC(20:4(6Z,8E,10E,14Z)-2OH(5S,12R)/P-16:0); PC(20:4(6Z,8E,10E,14Z)-2OH(5S,12R)/P-18:0); PC(20:4(6Z,8E,10E,14Z)-2OH(5S,12R)/P-18:1(11Z)); PC(20:4(6Z,8E,10E,14Z)-2OH(5S,12R)/P-18:1(9Z)); PC(20:4(7E,9E,11Z,13E)-3OH(5S,6R,15S)/14:0); PC(20:4(7E,9E,11Z,13E)-3OH(5S,6R,15S)/14:1(9Z)); PC(20:4(7E,9E,11Z,13E)-3OH(5S,6R,15S)/15:0); PC(20:4(7E,9E,11Z,13E)-3OH(5S,6R,15S)/16:0); PC(20:4(7E,9E,11Z,13E)-3OH(5S,6R,15S)/16:1(9Z)); PC(20:4(7E,9E,11Z,13E)-3OH(5S,6R,15S)/17:0); PC(20:4(7E,9E,11Z,13E)-3OH(5S,6R,15S)/18:0); PC(20:4(7E,9E,11Z,13E)-3OH(5S,6R,15S)/18:1(11Z)); PC(20:4(7E,9E,11Z,13E)-3OH(5S,6R,15S)/18:1(9Z)); PC(20:4(7E,9E,11Z,13E)-3OH(5S,6R,15S)/18:2(9Z,12Z)); PC(20:4(7E,9E,11Z,13E)-3OH(5S,6R,15S)/18:3(6Z,9Z,12Z)); PC(20:4(7E,9E,11Z,13E)-3OH(5S,6R,15S)/18:3(9Z,12Z,15Z)); PC(20:4(7E,9E,11Z,13E)-3OH(5S,6R,15S)/18:4(6Z,9Z,12Z,15Z)); PC(20:4(7E,9E,11Z,13E)-3OH(5S,6R,15S)/20:0); PC(20:4(7E,9E,11Z,13E)-3OH(5S,6R,15S)/20:1(11Z)); PC(20:4(7E,9E,11Z,13E)-3OH(5S,6R,15S)/20:2(11Z,14Z)); PC(20:4(7E,9E,11Z,13E)-3OH(5S,6R,15S)/20:3(5Z,8Z,11Z)); PC(20:4(7E,9E,11Z,13E)-3OH(5S,6R,15S)/20:3(8Z,11Z,14Z)); PC(20:4(7E,9E,11Z,13E)-3OH(5S,6R,15S)/20:4(5Z,8Z,11Z,14Z)); PC(20:4(7E,9E,11Z,13E)-3OH(5S,6R,15S)/20:4(8Z,11Z,14Z,17Z)); PC(20:4(7E,9E,11Z,13E)-3OH(5S,6R,15S)/20:5(5Z,8Z,11Z,14Z,17Z)); PC(20:4(7E,9E,11Z,13E)-3OH(5S,6R,15S)/22:0); PC(20:4(7E,9E,11Z,13E)-3OH(5S,6R,15S)/22:1(13Z)); PC(20:4(7E,9E,11Z,13E)-3OH(5S,6R,15S)/22:2(13Z,16Z)); PC(20:4(7E,9E,11Z,13E)-3OH(5S,6R,15S)/22:3(10Z,13Z,16Z)); PC(20:4(7E,9E,11Z,13E)-3OH(5S,6R,15S)/22:4(7Z,10Z,13Z,16Z)); PC(20:4(7E,9E,11Z,13E)-3OH(5S,6R,15S)/22:5(4Z,7Z,10Z,13Z,16Z)); PC(20:4(7E,9E,11Z,13E)-3OH(5S,6R,15S)/22:5(7Z,10Z,13Z,16Z,19Z)); PC(20:4(7E,9E,11Z,13E)-3OH(5S,6R,15S)/22:6(4Z,7Z,10Z,13Z,16Z,19Z)); PC(20:4(7E,9E,11Z,13E)-3OH(5S,6R,15S)/24:0); PC(20:4(7E,9E,11Z,13E)-3OH(5S,6R,15S)/24:1(15Z)); PC(20:4(7E,9E,11Z,13E)-3OH(5S,6R,15S)/2:0); PC(20:4(7E,9E,11Z,13E)-3OH(5S,6R,15S)/DiMe(11,3)); PC(20:4(7E,9E,11Z,13E)-3OH(5S,6R,15S)/DiMe(11,5)); PC(20:4(7E,9E,11Z,13E)-3OH(5S,6R,15S)/DiMe(13,5)); PC(20:4(7E,9E,11Z,13E)-3OH(5S,6R,15S)/DiMe(9,3)); PC(20:4(7E,9E,11Z,13E)-3OH(5S,6R,15S)/DiMe(9,5)); PC(20:4(7E,9E,11Z,13E)-3OH(5S,6R,15S)/P-16:0); PC(20:4(7E,9E,11Z,13E)-3OH(5S,6R,15S)/P-18:0); PC(20:4(7E,9E,11Z,13E)-3OH(5S,6R,15S)/P-18:1(11Z)); PC(20:4(7E,9E,11Z,13E)-3OH(5S,6R,15S)/P-18:1(9Z)); PC(20:4(8Z,11Z,14Z,17Z)-2OH(5S,6R)/14:0); PC(20:4(8Z,11Z,14Z,17Z)-2OH(5S,6R)/14:1(9Z)); PC(20:4(8Z,11Z,14Z,17Z)-2OH(5S,6R)/15:0); PC(20:4(8Z,11Z,14Z,17Z)-2OH(5S,6R)/16:0); PC(20:4(8Z,11Z,14Z,17Z)-2OH(5S,6R)/16:1(9Z)); PC(20:4(8Z,11Z,14Z,17Z)-2OH(5S,6R)/17:0); PC(20:4(8Z,11Z,14Z,17Z)-2OH(5S,6R)/18:0); PC(20:4(8Z,11Z,14Z,17Z)-2OH(5S,6R)/18:1(11Z)); PC(20:4(8Z,11Z,14Z,17Z)-2OH(5S,6R)/18:1(9Z)); PC(20:4(8Z,11Z,14Z,17Z)-2OH(5S,6R)/18:2(9Z,12Z)); PC(20:4(8Z,11Z,14Z,17Z)-2OH(5S,6R)/18:3(6Z,9Z,12Z)); PC(20:4(8Z,11Z,14Z,17Z)-2OH(5S,6R)/18:3(9Z,12Z,15Z)); PC(20:4(8Z,11Z,14Z,17Z)-2OH(5S,6R)/18:4(6Z,9Z,12Z,15Z)); PC(20:4(8Z,11Z,14Z,17Z)-2OH(5S,6R)/20:0); PC(20:4(8Z,11Z,14Z,17Z)-2OH(5S,6R)/20:1(11Z)); PC(20:4(8Z,11Z,14Z,17Z)-2OH(5S,6R)/20:2(11Z,14Z)); PC(20:4(8Z,11Z,14Z,17Z)-2OH(5S,6R)/20:3(5Z,8Z,11Z)); PC(20:4(8Z,11Z,14Z,17Z)-2OH(5S,6R)/20:3(8Z,11Z,14Z)); PC(20:4(8Z,11Z,14Z,17Z)-2OH(5S,6R)/20:4(5Z,8Z,11Z,14Z)); PC(20:4(8Z,11Z,14Z,17Z)-2OH(5S,6R)/20:4(8Z,11Z,14Z,17Z)); PC(20:4(8Z,11Z,14Z,17Z)-2OH(5S,6R)/20:5(5Z,8Z,11Z,14Z,17Z)); PC(20:4(8Z,11Z,14Z,17Z)-2OH(5S,6R)/22:0); PC(20:4(8Z,11Z,14Z,17Z)-2OH(5S,6R)/22:1(13Z)); PC(20:4(8Z,11Z,14Z,17Z)-2OH(5S,6R)/22:2(13Z,16Z)); PC(20:4(8Z,11Z,14Z,17Z)-2OH(5S,6R)/22:3(10Z,13Z,16Z)); PC(20:4(8Z,11Z,14Z,17Z)-2OH(5S,6R)/22:4(7Z,10Z,13Z,16Z)); PC(20:4(8Z,11Z,14Z,17Z)-2OH(5S,6R)/22:5(4Z,7Z,10Z,13Z,16Z)); PC(20:4(8Z,11Z,14Z,17Z)-2OH(5S,6R)/22:5(7Z,10Z,13Z,16Z,19Z)); PC(20:4(8Z,11Z,14Z,17Z)-2OH(5S,6R)/22:6(4Z,7Z,10Z,13Z,16Z,19Z)); PC(20:4(8Z,11Z,14Z,17Z)-2OH(5S,6R)/24:0); PC(20:4(8Z,11Z,14Z,17Z)-2OH(5S,6R)/24:1(15Z)); PC(20:4(8Z,11Z,14Z,17Z)-2OH(5S,6R)/2:0); PC(20:4(8Z,11Z,14Z,17Z)-2OH(5S,6R)/DiMe(11,3)); PC(20:4(8Z,11Z,14Z,17Z)-2OH(5S,6R)/DiMe(11,5)); PC(20:4(8Z,11Z,14Z,17Z)-2OH(5S,6R)/DiMe(13,5)); PC(20:4(8Z,11Z,14Z,17Z)-2OH(5S,6R)/DiMe(9,3)); PC(20:4(8Z,11Z,14Z,17Z)-2OH(5S,6R)/DiMe(9,5)); PC(20:4(8Z,11Z,14Z,17Z)-2OH(5S,6R)/P-16:0); PC(20:4(8Z,11Z,14Z,17Z)-2OH(5S,6R)/P-18:0); PC(20:4(8Z,11Z,14Z,17Z)-2OH(5S,6R)/P-18:1(11Z)); PC(20:4(8Z,11Z,14Z,17Z)-2OH(5S,6R)/P-18:1(9Z)); PC(20:4(8Z,11Z,14Z,17Z)/18:1(12Z)-2OH(9,10)); PC(20:4(8Z,11Z,14Z,17Z)/18:1(12Z)-O(9S,10R)); PC(20:4(8Z,11Z,14Z,17Z)/18:1(9Z)-O(12,13)); PC(20:4(8Z,11Z,14Z,17Z)/18:2(10E,12Z)+=O(9)); PC(20:4(8Z,11Z,14Z,17Z)/18:2(9Z,11E)+=O(13)); PC(20:4(8Z,11Z,14Z,17Z)/18:3(10,12,15)-OH(9)); PC(20:4(8Z,11Z,14Z,17Z)/18:3(9,11,15)-OH(13)); PC(20:4(8Z,11Z,14Z,17Z)/20:3(5Z,11Z,14Z)-O(8,9)); PC(20:4(8Z,11Z,14Z,17Z)/20:3(5Z,8Z,11Z)-O(14R,15S)); PC(20:4(8Z,11Z,14Z,17Z)/20:3(5Z,8Z,14Z)-O(11S,12R)); PC(20:4(8Z,11Z,14Z,17Z)/20:3(6,8,11)-OH(5)); PC(20:4(8Z,11Z,14Z,17Z)/20:3(8Z,11Z,14Z)-2OH(5,6)); PC(20:4(8Z,11Z,14Z,17Z)/20:3(8Z,11Z,14Z)-O(5,6)); PC(20:4(8Z,11Z,14Z,17Z)/20:4(5E,8Z,12Z,14Z)-OH(11R)); PC(20:4(8Z,11Z,14Z,17Z)/20:4(5Z,7E,11Z,14Z)-OH(9)); PC(20:4(8Z,11Z,14Z,17Z)/20:4(5Z,8Z,10E,14Z)-OH(12S)); PC(20:4(8Z,11Z,14Z,17Z)/20:4(5Z,8Z,11Z,13E)+=O(15)); PC(20:4(8Z,11Z,14Z,17Z)/20:4(5Z,8Z,11Z,13E)-OH(15S)); PC(20:4(8Z,11Z,14Z,17Z)/20:4(5Z,8Z,11Z,14Z)-OH(16R)); PC(20:4(8Z,11Z,14Z,17Z)/20:4(5Z,8Z,11Z,14Z)-OH(17)); PC(20:4(8Z,11Z,14Z,17Z)/20:4(5Z,8Z,11Z,14Z)-OH(18R)); PC(20:4(8Z,11Z,14Z,17Z)/20:4(5Z,8Z,11Z,14Z)-OH(19S)); PC(20:4(8Z,11Z,14Z,17Z)/20:4(5Z,8Z,11Z,14Z)-OH(20)); PC(20:4(8Z,11Z,14Z,17Z)/20:4(6E,8Z,11Z,13E)-2OH(5S,15S)); PC(20:4(8Z,11Z,14Z,17Z)/20:4(6E,8Z,11Z,14Z)+=O(5)); PC(20:4(8Z,11Z,14Z,17Z)/20:4(6E,8Z,11Z,14Z)-OH(5S)); PC(20:4(8Z,11Z,14Z,17Z)/20:4(6Z,8E,10E,14Z)-2OH(5S,12R)); PC(20:4(8Z,11Z,14Z,17Z)/20:4(7E,9E,11Z,13E)-3OH(5S,6R,15S)); PC(20:4(8Z,11Z,14Z,17Z)/20:4(8Z,11Z,14Z,17Z)-2OH(5S,6R)); PC(20:4(8Z,11Z,14Z,17Z)/20:5(5Z,8Z,10E,14Z,17Z)-OH(12)); PC(20:4(8Z,11Z,14Z,17Z)/20:5(5Z,8Z,11Z,14Z,16E)-OH(18)); PC(20:4(8Z,11Z,14Z,17Z)/20:5(5Z,8Z,11Z,14Z,16E)-OH(18R)); PC(20:4(8Z,11Z,14Z,17Z)/20:5(6E,8Z,11Z,14Z,17Z)-OH(5)); PC(20:4(8Z,11Z,14Z,17Z)/20:5(7Z,9Z,11E,13E,17Z)-3OH(5,6,15)); PC(20:4(8Z,11Z,14Z,17Z)/22:5(4Z,7Z,10Z,13Z,19Z)-O(16,17)); PC(20:4(8Z,11Z,14Z,17Z)/22:6(4Z,7Z,10Z,12E,16Z,19Z)-OH(14)); PC(20:4(8Z,11Z,14Z,17Z)/22:6(4Z,7Z,10Z,13E,15E,19Z)-OH(17)); PC(20:4(8Z,11Z,14Z,17Z)/22:6(4Z,7Z,11E,13Z,15E,19Z)-2OH(10S,17)); PC(20:4(8Z,11Z,14Z,17Z)/22:6(4Z,8Z,10Z,13Z,16Z,19Z)-OH(7)); PC(20:4(8Z,11Z,14Z,17Z)/22:6(5Z,7Z,10Z,13Z,16Z,19Z)-OH(4)); PC(20:4(8Z,11Z,14Z,17Z)/22:6(5Z,8E,10Z,13Z,15E,19Z)-2OH(7S, 17S)); PC(20:4(8Z,11Z,14Z,17Z)/5-iso PGF2VI); PC(20:4(8Z,11Z,14Z,17Z)/6 keto-PGF1alpha); PC(20:4(8Z,11Z,14Z,17Z)/LTE4); PC(20:4(8Z,11Z,14Z,17Z)/PGD1); PC(20:4(8Z,11Z,14Z,17Z)/PGD2); PC(20:4(8Z,11Z,14Z,17Z)/PGE1); PC(20:4(8Z,11Z,14Z,17Z)/PGE2); PC(20:4(8Z,11Z,14Z,17Z)/PGF1alpha); PC(20:4(8Z,11Z,14Z,17Z)/PGF2alpha); PC(20:4(8Z,11Z,14Z,17Z)/PGJ2); PC(20:4(8Z,11Z,14Z,17Z)/TXB2); PC(20:5(5Z,8Z,10E,14Z,17Z)-OH(12)/14:0); PC(20:5(5Z,8Z,10E,14Z,17Z)-OH(12)/14:1(9Z)); PC(20:5(5Z,8Z,10E,14Z,17Z)-OH(12)/15:0); PC(20:5(5Z,8Z,10E,14Z,17Z)-OH(12)/16:0); PC(20:5(5Z,8Z,10E,14Z,17Z)-OH(12)/16:1(9Z)); PC(20:5(5Z,8Z,10E,14Z,17Z)-OH(12)/17:0); PC(20:5(5Z,8Z,10E,14Z,17Z)-OH(12)/18:0); PC(20:5(5Z,8Z,10E,14Z,17Z)-OH(12)/18:1(11Z)); PC(20:5(5Z,8Z,10E,14Z,17Z)-OH(12)/18:1(9Z)); PC(20:5(5Z,8Z,10E,14Z,17Z)-OH(12)/18:2(9Z,12Z)); PC(20:5(5Z,8Z,10E,14Z,17Z)-OH(12)/18:3(6Z,9Z,12Z)); PC(20:5(5Z,8Z,10E,14Z,17Z)-OH(12)/18:3(9Z,12Z,15Z)); PC(20:5(5Z,8Z,10E,14Z,17Z)-OH(12)/18:4(6Z,9Z,12Z,15Z)); PC(20:5(5Z,8Z,10E,14Z,17Z)-OH(12)/20:0); PC(20:5(5Z,8Z,10E,14Z,17Z)-OH(12)/20:1(11Z)); PC(20:5(5Z,8Z,10E,14Z,17Z)-OH(12)/20:2(11Z,14Z)); PC(20:5(5Z,8Z,10E,14Z,17Z)-OH(12)/20:3(5Z,8Z,11Z)); PC(20:5(5Z,8Z,10E,14Z,17Z)-OH(12)/20:3(8Z,11Z,14Z)); PC(20:5(5Z,8Z,10E,14Z,17Z)-OH(12)/20:4(5Z,8Z,11Z,14Z)); PC(20:5(5Z,8Z,10E,14Z,17Z)-OH(12)/20:4(8Z,11Z,14Z,17Z)); PC(20:5(5Z,8Z,10E,14Z,17Z)-OH(12)/20:5(5Z,8Z,11Z,14Z,17Z)); PC(20:5(5Z,8Z,10E,14Z,17Z)-OH(12)/22:0); PC(20:5(5Z,8Z,10E,14Z,17Z)-OH(12)/22:1(13Z)); PC(20:5(5Z,8Z,10E,14Z,17Z)-OH(12)/22:2(13Z,16Z)); PC(20:5(5Z,8Z,10E,14Z,17Z)-OH(12)/22:3(10Z,13Z,16Z)); PC(20:5(5Z,8Z,10E,14Z,17Z)-OH(12)/22:4(7Z,10Z,13Z,16Z)); PC(20:5(5Z,8Z,10E,14Z,17Z)-OH(12)/22:5(4Z,7Z,10Z,13Z,16Z)); PC(20:5(5Z,8Z,10E,14Z,17Z)-OH(12)/22:5(7Z,10Z,13Z,16Z,19Z)); PC(20:5(5Z,8Z,10E,14Z,17Z)-OH(12)/22:6(4Z,7Z,10Z,13Z,16Z,19Z)); PC(20:5(5Z,8Z,10E,14Z,17Z)-OH(12)/24:0); PC(20:5(5Z,8Z,10E,14Z,17Z)-OH(12)/24:1(15Z)); PC(20:5(5Z,8Z,10E,14Z,17Z)-OH(12)/2:0); PC(20:5(5Z,8Z,10E,14Z,17Z)-OH(12)/DiMe(11,3)); PC(20:5(5Z,8Z,10E,14Z,17Z)-OH(12)/DiMe(11,5)); PC(20:5(5Z,8Z,10E,14Z,17Z)-OH(12)/DiMe(13,5)); PC(20:5(5Z,8Z,10E,14Z,17Z)-OH(12)/DiMe(9,3)); PC(20:5(5Z,8Z,10E,14Z,17Z)-OH(12)/DiMe(9,5)); PC(20:5(5Z,8Z,10E,14Z,17Z)-OH(12)/P-16:0); PC(20:5(5Z,8Z,10E,14Z,17Z)-OH(12)/P-18:0); PC(20:5(5Z,8Z,10E,14Z,17Z)-OH(12)/P-18:1(11Z)); PC(20:5(5Z,8Z,10E,14Z,17Z)-OH(12)/P-18:1(9Z)); PC(20:5(5Z,8Z,11Z,14Z,16E)-OH(18)/14:0); PC(20:5(5Z,8Z,11Z,14Z,16E)-OH(18)/14:1(9Z)); PC(20:5(5Z,8Z,11Z,14Z,16E)-OH(18)/15:0); PC(20:5(5Z,8Z,11Z,14Z,16E)-OH(18)/16:0); PC(20:5(5Z,8Z,11Z,14Z,16E)-OH(18)/16:1(9Z)); PC(20:5(5Z,8Z,11Z,14Z,16E)-OH(18)/17:0); PC(20:5(5Z,8Z,11Z,14Z,16E)-OH(18)/18:0); PC(20:5(5Z,8Z,11Z,14Z,16E)-OH(18)/18:1(11Z)); PC(20:5(5Z,8Z,11Z,14Z,16E)-OH(18)/18:1(9Z)); PC(20:5(5Z,8Z,11Z,14Z,16E)-OH(18)/18:2(9Z,12Z)); PC(20:5(5Z,8Z,11Z,14Z,16E)-OH(18)/18:3(6Z,9Z,12Z)); PC(20:5(5Z,8Z,11Z,14Z,16E)-OH(18)/18:3(9Z,12Z,15Z)); PC(20:5(5Z,8Z,11Z,14Z,16E)-OH(18)/18:4(6Z,9Z,12Z,15Z)); PC(20:5(5Z,8Z,11Z,14Z,16E)-OH(18)/20:0); PC(20:5(5Z,8Z,11Z,14Z,16E)-OH(18)/20:1(11Z)); PC(20:5(5Z,8Z,11Z,14Z,16E)-OH(18)/20:2(11Z,14Z)); PC(20:5(5Z,8Z,11Z,14Z,16E)-OH(18)/20:3(5Z,8Z,11Z)); PC(20:5(5Z,8Z,11Z,14Z,16E)-OH(18)/20:3(8Z,11Z,14Z)); PC(20:5(5Z,8Z,11Z,14Z,16E)-OH(18)/20:4(5Z,8Z,11Z,14Z)); PC(20:5(5Z,8Z,11Z,14Z,16E)-OH(18)/20:4(8Z,11Z,14Z,17Z)); PC(20:5(5Z,8Z,11Z,14Z,16E)-OH(18)/20:5(5Z,8Z,11Z,14Z,17Z)); PC(20:5(5Z,8Z,11Z,14Z,16E)-OH(18)/22:0); PC(20:5(5Z,8Z,11Z,14Z,16E)-OH(18)/22:1(13Z)); PC(20:5(5Z,8Z,11Z,14Z,16E)-OH(18)/22:2(13Z,16Z)); PC(20:5(5Z,8Z,11Z,14Z,16E)-OH(18)/22:3(10Z,13Z,16Z)); PC(20:5(5Z,8Z,11Z,14Z,16E)-OH(18)/22:4(7Z,10Z,13Z,16Z)); PC(20:5(5Z,8Z,11Z,14Z,16E)-OH(18)/22:5(4Z,7Z,10Z,13Z,16Z)); PC(20:5(5Z,8Z,11Z,14Z,16E)-OH(18)/22:5(7Z,10Z,13Z,16Z,19Z)); PC(20:5(5Z,8Z,11Z,14Z,16E)-OH(18)/22:6(4Z,7Z,10Z,13Z,16Z,19Z)); PC(20:5(5Z,8Z,11Z,14Z,16E)-OH(18)/24:0); PC(20:5(5Z,8Z,11Z,14Z,16E)-OH(18)/24:1(15Z)); PC(20:5(5Z,8Z,11Z,14Z,16E)-OH(18)/2:0); PC(20:5(5Z,8Z,11Z,14Z,16E)-OH(18)/DiMe(11,3)); PC(20:5(5Z,8Z,11Z,14Z,16E)-OH(18)/DiMe(11,5)); PC(20:5(5Z,8Z,11Z,14Z,16E)-OH(18)/DiMe(13,5)); PC(20:5(5Z,8Z,11Z,14Z,16E)-OH(18)/DiMe(9,3)); PC(20:5(5Z,8Z,11Z,14Z,16E)-OH(18)/DiMe(9,5)); PC(20:5(5Z,8Z,11Z,14Z,16E)-OH(18)/P-16:0); PC(20:5(5Z,8Z,11Z,14Z,16E)-OH(18)/P-18:0); PC(20:5(5Z,8Z,11Z,14Z,16E)-OH(18)/P-18:1(11Z)); PC(20:5(5Z,8Z,11Z,14Z,16E)-OH(18)/P-18:1(9Z)); PC(20:5(5Z,8Z,11Z,14Z,16E)-OH(18R)/14:0); PC(20:5(5Z,8Z,11Z,14Z,16E)-OH(18R)/14:1(9Z)); PC(20:5(5Z,8Z,11Z,14Z,16E)-OH(18R)/15:0); PC(20:5(5Z,8Z,11Z,14Z,16E)-OH(18R)/16:0); PC(20:5(5Z,8Z,11Z,14Z,16E)-OH(18R)/16:1(9Z)); PC(20:5(5Z,8Z,11Z,14Z,16E)-OH(18R)/17:0); PC(20:5(5Z,8Z,11Z,14Z,16E)-OH(18R)/18:0); PC(20:5(5Z,8Z,11Z,14Z,16E)-OH(18R)/18:1(11Z)); PC(20:5(5Z,8Z,11Z,14Z,16E)-OH(18R)/18:1(9Z)); PC(20:5(5Z,8Z,11Z,14Z,16E)-OH(18R)/18:2(9Z,12Z)); PC(20:5(5Z,8Z,11Z,14Z,16E)-OH(18R)/18:3(6Z,9Z,12Z)); PC(20:5(5Z,8Z,11Z,14Z,16E)-OH(18R)/18:3(9Z,12Z,15Z)); PC(20:5(5Z,8Z,11Z,14Z,16E)-OH(18R)/18:4(6Z,9Z,12Z,15Z)); PC(20:5(5Z,8Z,11Z,14Z,16E)-OH(18R)/20:0); PC(20:5(5Z,8Z,11Z,14Z,16E)-OH(18R)/20:1(11Z)); PC(20:5(5Z,8Z,11Z,14Z,16E)-OH(18R)/20:2(11Z,14Z)); PC(20:5(5Z,8Z,11Z,14Z,16E)-OH(18R)/20:3(5Z,8Z,11Z)); PC(20:5(5Z,8Z,11Z,14Z,16E)-OH(18R)/20:3(8Z,11Z,14Z)); PC(20:5(5Z,8Z,11Z,14Z,16E)-OH(18R)/20:4(5Z,8Z,11Z,14Z)); PC(20:5(5Z,8Z,11Z,14Z,16E)-OH(18R)/20:4(8Z,11Z,14Z,17Z)); PC(20:5(5Z,8Z,11Z,14Z,16E)-OH(18R)/20:5(5Z,8Z,11Z,14Z,17Z)); PC(20:5(5Z,8Z,11Z,14Z,16E)-OH(18R)/22:0); PC(20:5(5Z,8Z,11Z,14Z,16E)-OH(18R)/22:1(13Z)); PC(20:5(5Z,8Z,11Z,14Z,16E)-OH(18R)/22:2(13Z,16Z)); PC(20:5(5Z,8Z,11Z,14Z,16E)-OH(18R)/22:3(10Z,13Z,16Z)); PC(20:5(5Z,8Z,11Z,14Z,16E)-OH(18R)/22:4(7Z,10Z,13Z,16Z)); PC(20:5(5Z,8Z,11Z,14Z,16E)-OH(18R)/22:5(4Z,7Z,10Z,13Z,16Z)); PC(20:5(5Z,8Z,11Z,14Z,16E)-OH(18R)/22:5(7Z,10Z,13Z,16Z,19Z)); PC(20:5(5Z,8Z,11Z,14Z,16E)-OH(18R)/22:6(4Z,7Z,10Z,13Z,16Z,19Z)); PC(20:5(5Z,8Z,11Z,14Z,16E)-OH(18R)/24:0); PC(20:5(5Z,8Z,11Z,14Z,16E)-OH(18R)/24:1(15Z)); PC(20:5(5Z,8Z,11Z,14Z,16E)-OH(18R)/2:0); PC(20:5(5Z,8Z,11Z,14Z,16E)-OH(18R)/DiMe(11,3)); PC(20:5(5Z,8Z,11Z,14Z,16E)-OH(18R)/DiMe(11,5)); PC(20:5(5Z,8Z,11Z,14Z,16E)-OH(18R)/DiMe(13,5)); PC(20:5(5Z,8Z,11Z,14Z,16E)-OH(18R)/DiMe(9,3)); PC(20:5(5Z,8Z,11Z,14Z,16E)-OH(18R)/DiMe(9,5)); PC(20:5(5Z,8Z,11Z,14Z,16E)-OH(18R)/P-16:0); PC(20:5(5Z,8Z,11Z,14Z,16E)-OH(18R)/P-18:0); PC(20:5(5Z,8Z,11Z,14Z,16E)-OH(18R)/P-18:1(11Z)); PC(20:5(5Z,8Z,11Z,14Z,16E)-OH(18R)/P-18:1(9Z)); PC(20:5(5Z,8Z,11Z,14Z,17Z)/18:1(12Z)-2OH(9,10)); PC(20:5(5Z,8Z,11Z,14Z,17Z)/18:1(12Z)-O(9S,10R)); PC(20:5(5Z,8Z,11Z,14Z,17Z)/18:1(9Z)-O(12,13)); PC(20:5(5Z,8Z,11Z,14Z,17Z)/18:2(10E,12Z)+=O(9)); PC(20:5(5Z,8Z,11Z,14Z,17Z)/18:2(9Z,11E)+=O(13)); PC(20:5(5Z,8Z,11Z,14Z,17Z)/18:3(10,12,15)-OH(9)); PC(20:5(5Z,8Z,11Z,14Z,17Z)/18:3(9,11,15)-OH(13)); PC(20:5(5Z,8Z,11Z,14Z,17Z)/20:3(5Z,11Z,14Z)-O(8,9)); PC(20:5(5Z,8Z,11Z,14Z,17Z)/20:3(5Z,8Z,11Z)-O(14R,15S)); PC(20:5(5Z,8Z,11Z,14Z,17Z)/20:3(5Z,8Z,14Z)-O(11S,12R)); PC(20:5(5Z,8Z,11Z,14Z,17Z)/20:3(6,8,11)-OH(5)); PC(20:5(5Z,8Z,11Z,14Z,17Z)/20:3(8Z,11Z,14Z)-2OH(5,6)); PC(20:5(5Z,8Z,11Z,14Z,17Z)/20:3(8Z,11Z,14Z)-O(5,6)); PC(20:5(5Z,8Z,11Z,14Z,17Z)/20:4(5E,8Z,12Z,14Z)-OH(11R)); PC(20:5(5Z,8Z,11Z,14Z,17Z)/20:4(5Z,7E,11Z,14Z)-OH(9)); PC(20:5(5Z,8Z,11Z,14Z,17Z)/20:4(5Z,8Z,10E,14Z)-OH(12S)); PC(20:5(5Z,8Z,11Z,14Z,17Z)/20:4(5Z,8Z,11Z,13E)+=O(15)); PC(20:5(5Z,8Z,11Z,14Z,17Z)/20:4(5Z,8Z,11Z,13E)-OH(15S)); PC(20:5(5Z,8Z,11Z,14Z,17Z)/20:4(5Z,8Z,11Z,14Z)-OH(16R)); PC(20:5(5Z,8Z,11Z,14Z,17Z)/20:4(5Z,8Z,11Z,14Z)-OH(17)); PC(20:5(5Z,8Z,11Z,14Z,17Z)/20:4(5Z,8Z,11Z,14Z)-OH(18R)); PC(20:5(5Z,8Z,11Z,14Z,17Z)/20:4(5Z,8Z,11Z,14Z)-OH(19S)); PC(20:5(5Z,8Z,11Z,14Z,17Z)/20:4(5Z,8Z,11Z,14Z)-OH(20)); PC(20:5(5Z,8Z,11Z,14Z,17Z)/20:4(6E,8Z,11Z,13E)-2OH(5S,15S)); PC(20:5(5Z,8Z,11Z,14Z,17Z)/20:4(6E,8Z,11Z,14Z)+=O(5)); PC(20:5(5Z,8Z,11Z,14Z,17Z)/20:4(6E,8Z,11Z,14Z)-OH(5S)); PC(20:5(5Z,8Z,11Z,14Z,17Z)/20:4(6Z,8E,10E,14Z)-2OH(5S,12R)); PC(20:5(5Z,8Z,11Z,14Z,17Z)/20:4(7E,9E,11Z,13E)-3OH(5S,6R,15S)); PC(20:5(5Z,8Z,11Z,14Z,17Z)/20:4(8Z,11Z,14Z,17Z)-2OH(5S,6R)); PC(20:5(5Z,8Z,11Z,14Z,17Z)/20:5(5Z,8Z,10E,14Z,17Z)-OH(12)); PC(20:5(5Z,8Z,11Z,14Z,17Z)/20:5(5Z,8Z,11Z,14Z,16E)-OH(18)); PC(20:5(5Z,8Z,11Z,14Z,17Z)/20:5(5Z,8Z,11Z,14Z,16E)-OH(18R)); PC(20:5(5Z,8Z,11Z,14Z,17Z)/20:5(6E,8Z,11Z,14Z,17Z)-OH(5)); PC(20:5(5Z,8Z,11Z,14Z,17Z)/20:5(7Z,9Z,11E,13E,17Z)-3OH(5,6,15)); PC(20:5(5Z,8Z,11Z,14Z,17Z)/22:5(4Z,7Z,10Z,13Z,19Z)-O(16,17)); PC(20:5(5Z,8Z,11Z,14Z,17Z)/22:6(4Z,7Z,10Z,12E,16Z,19Z)-OH(14)); PC(20:5(5Z,8Z,11Z,14Z,17Z)/22:6(4Z,7Z,10Z,13E,15E,19Z)-OH(17)); PC(20:5(5Z,8Z,11Z,14Z,17Z)/22:6(4Z,7Z,11E,13Z,15E,19Z)-2OH(10S,17)); PC(20:5(5Z,8Z,11Z,14Z,17Z)/22:6(4Z,8Z,10Z,13Z,16Z,19Z)-OH(7)); PC(20:5(5Z,8Z,11Z,14Z,17Z)/22:6(5Z,7Z,10Z,13Z,16Z,19Z)-OH(4)); PC(20:5(5Z,8Z,11Z,14Z,17Z)/22:6(5Z,8E,10Z,13Z,15E,19Z)-2OH(7S, 17S)); PC(20:5(5Z,8Z,11Z,14Z,17Z)/5-iso PGF2VI); PC(20:5(5Z,8Z,11Z,14Z,17Z)/6 keto-PGF1alpha); PC(20:5(5Z,8Z,11Z,14Z,17Z)/LTE4); PC(20:5(5Z,8Z,11Z,14Z,17Z)/PGD1); PC(20:5(5Z,8Z,11Z,14Z,17Z)/PGD2); PC(20:5(5Z,8Z,11Z,14Z,17Z)/PGE1); PC(20:5(5Z,8Z,11Z,14Z,17Z)/PGE2); PC(20:5(5Z,8Z,11Z,14Z,17Z)/PGF1alpha); PC(20:5(5Z,8Z,11Z,14Z,17Z)/PGF2alpha); PC(20:5(5Z,8Z,11Z,14Z,17Z)/PGJ2); PC(20:5(5Z,8Z,11Z,14Z,17Z)/TXB2); PC(20:5(6E,8Z,11Z,14Z,17Z)-OH(5)/14:0); PC(20:5(6E,8Z,11Z,14Z,17Z)-OH(5)/14:1(9Z)); PC(20:5(6E,8Z,11Z,14Z,17Z)-OH(5)/15:0); PC(20:5(6E,8Z,11Z,14Z,17Z)-OH(5)/16:0); PC(20:5(6E,8Z,11Z,14Z,17Z)-OH(5)/16:1(9Z)); PC(20:5(6E,8Z,11Z,14Z,17Z)-OH(5)/17:0); PC(20:5(6E,8Z,11Z,14Z,17Z)-OH(5)/18:0); PC(20:5(6E,8Z,11Z,14Z,17Z)-OH(5)/18:1(11Z)); PC(20:5(6E,8Z,11Z,14Z,17Z)-OH(5)/18:1(9Z)); PC(20:5(6E,8Z,11Z,14Z,17Z)-OH(5)/18:2(9Z,12Z)); PC(20:5(6E,8Z,11Z,14Z,17Z)-OH(5)/18:3(6Z,9Z,12Z)); PC(20:5(6E,8Z,11Z,14Z,17Z)-OH(5)/18:3(9Z,12Z,15Z)); PC(20:5(6E,8Z,11Z,14Z,17Z)-OH(5)/18:4(6Z,9Z,12Z,15Z)); PC(20:5(6E,8Z,11Z,14Z,17Z)-OH(5)/20:0); PC(20:5(6E,8Z,11Z,14Z,17Z)-OH(5)/20:1(11Z)); PC(20:5(6E,8Z,11Z,14Z,17Z)-OH(5)/20:2(11Z,14Z)); PC(20:5(6E,8Z,11Z,14Z,17Z)-OH(5)/20:3(5Z,8Z,11Z)); PC(20:5(6E,8Z,11Z,14Z,17Z)-OH(5)/20:3(8Z,11Z,14Z)); PC(20:5(6E,8Z,11Z,14Z,17Z)-OH(5)/20:4(5Z,8Z,11Z,14Z)); PC(20:5(6E,8Z,11Z,14Z,17Z)-OH(5)/20:4(8Z,11Z,14Z,17Z)); PC(20:5(6E,8Z,11Z,14Z,17Z)-OH(5)/20:5(5Z,8Z,11Z,14Z,17Z)); PC(20:5(6E,8Z,11Z,14Z,17Z)-OH(5)/22:0); PC(20:5(6E,8Z,11Z,14Z,17Z)-OH(5)/22:1(13Z)); PC(20:5(6E,8Z,11Z,14Z,17Z)-OH(5)/22:2(13Z,16Z)); PC(20:5(6E,8Z,11Z,14Z,17Z)-OH(5)/22:3(10Z,13Z,16Z)); PC(20:5(6E,8Z,11Z,14Z,17Z)-OH(5)/22:4(7Z,10Z,13Z,16Z)); PC(20:5(6E,8Z,11Z,14Z,17Z)-OH(5)/22:5(4Z,7Z,10Z,13Z,16Z)); PC(20:5(6E,8Z,11Z,14Z,17Z)-OH(5)/22:5(7Z,10Z,13Z,16Z,19Z)); PC(20:5(6E,8Z,11Z,14Z,17Z)-OH(5)/22:6(4Z,7Z,10Z,13Z,16Z,19Z)); PC(20:5(6E,8Z,11Z,14Z,17Z)-OH(5)/24:0); PC(20:5(6E,8Z,11Z,14Z,17Z)-OH(5)/24:1(15Z)); PC(20:5(6E,8Z,11Z,14Z,17Z)-OH(5)/2:0); PC(20:5(6E,8Z,11Z,14Z,17Z)-OH(5)/DiMe(11,3)); PC(20:5(6E,8Z,11Z,14Z,17Z)-OH(5)/DiMe(11,5)); PC(20:5(6E,8Z,11Z,14Z,17Z)-OH(5)/DiMe(13,5)); PC(20:5(6E,8Z,11Z,14Z,17Z)-OH(5)/DiMe(9,3)); PC(20:5(6E,8Z,11Z,14Z,17Z)-OH(5)/DiMe(9,5)); PC(20:5(6E,8Z,11Z,14Z,17Z)-OH(5)/P-16:0); PC(20:5(6E,8Z,11Z,14Z,17Z)-OH(5)/P-18:0); PC(20:5(6E,8Z,11Z,14Z,17Z)-OH(5)/P-18:1(11Z)); PC(20:5(6E,8Z,11Z,14Z,17Z)-OH(5)/P-18:1(9Z)); PC(20:5(7Z,9Z,11E,13E,17Z)-3OH(5,6,15)/14:0); PC(20:5(7Z,9Z,11E,13E,17Z)-3OH(5,6,15)/14:1(9Z)); PC(20:5(7Z,9Z,11E,13E,17Z)-3OH(5,6,15)/15:0); PC(20:5(7Z,9Z,11E,13E,17Z)-3OH(5,6,15)/16:0); PC(20:5(7Z,9Z,11E,13E,17Z)-3OH(5,6,15)/16:1(9Z)); PC(20:5(7Z,9Z,11E,13E,17Z)-3OH(5,6,15)/17:0); PC(20:5(7Z,9Z,11E,13E,17Z)-3OH(5,6,15)/18:0); PC(20:5(7Z,9Z,11E,13E,17Z)-3OH(5,6,15)/18:1(11Z)); PC(20:5(7Z,9Z,11E,13E,17Z)-3OH(5,6,15)/18:1(9Z)); PC(20:5(7Z,9Z,11E,13E,17Z)-3OH(5,6,15)/18:2(9Z,12Z)); PC(20:5(7Z,9Z,11E,13E,17Z)-3OH(5,6,15)/18:3(6Z,9Z,12Z)); PC(20:5(7Z,9Z,11E,13E,17Z)-3OH(5,6,15)/18:3(9Z,12Z,15Z)); PC(20:5(7Z,9Z,11E,13E,17Z)-3OH(5,6,15)/18:4(6Z,9Z,12Z,15Z)); PC(20:5(7Z,9Z,11E,13E,17Z)-3OH(5,6,15)/20:0); PC(20:5(7Z,9Z,11E,13E,17Z)-3OH(5,6,15)/20:1(11Z)); PC(20:5(7Z,9Z,11E,13E,17Z)-3OH(5,6,15)/20:2(11Z,14Z)); PC(20:5(7Z,9Z,11E,13E,17Z)-3OH(5,6,15)/20:3(5Z,8Z,11Z)); PC(20:5(7Z,9Z,11E,13E,17Z)-3OH(5,6,15)/20:3(8Z,11Z,14Z)); PC(20:5(7Z,9Z,11E,13E,17Z)-3OH(5,6,15)/20:4(5Z,8Z,11Z,14Z)); PC(20:5(7Z,9Z,11E,13E,17Z)-3OH(5,6,15)/20:4(8Z,11Z,14Z,17Z)); PC(20:5(7Z,9Z,11E,13E,17Z)-3OH(5,6,15)/20:5(5Z,8Z,11Z,14Z,17Z)); PC(20:5(7Z,9Z,11E,13E,17Z)-3OH(5,6,15)/22:0); PC(20:5(7Z,9Z,11E,13E,17Z)-3OH(5,6,15)/22:1(13Z)); PC(20:5(7Z,9Z,11E,13E,17Z)-3OH(5,6,15)/22:2(13Z,16Z)); PC(20:5(7Z,9Z,11E,13E,17Z)-3OH(5,6,15)/22:3(10Z,13Z,16Z)); PC(20:5(7Z,9Z,11E,13E,17Z)-3OH(5,6,15)/22:4(7Z,10Z,13Z,16Z)); PC(20:5(7Z,9Z,11E,13E,17Z)-3OH(5,6,15)/22:5(4Z,7Z,10Z,13Z,16Z)); PC(20:5(7Z,9Z,11E,13E,17Z)-3OH(5,6,15)/22:5(7Z,10Z,13Z,16Z,19Z)); PC(20:5(7Z,9Z,11E,13E,17Z)-3OH(5,6,15)/22:6(4Z,7Z,10Z,13Z,16Z,19Z)); PC(20:5(7Z,9Z,11E,13E,17Z)-3OH(5,6,15)/24:0); PC(20:5(7Z,9Z,11E,13E,17Z)-3OH(5,6,15)/24:1(15Z)); PC(20:5(7Z,9Z,11E,13E,17Z)-3OH(5,6,15)/2:0); PC(20:5(7Z,9Z,11E,13E,17Z)-3OH(5,6,15)/DiMe(11,3)); PC(20:5(7Z,9Z,11E,13E,17Z)-3OH(5,6,15)/DiMe(11,5)); PC(20:5(7Z,9Z,11E,13E,17Z)-3OH(5,6,15)/DiMe(13,5)); PC(20:5(7Z,9Z,11E,13E,17Z)-3OH(5,6,15)/DiMe(9,3)); PC(20:5(7Z,9Z,11E,13E,17Z)-3OH(5,6,15)/DiMe(9,5)); PC(20:5(7Z,9Z,11E,13E,17Z)-3OH(5,6,15)/P-16:0); PC(20:5(7Z,9Z,11E,13E,17Z)-3OH(5,6,15)/P-18:0); PC(20:5(7Z,9Z,11E,13E,17Z)-3OH(5,6,15)/P-18:1(11Z)); PC(20:5(7Z,9Z,11E,13E,17Z)-3OH(5,6,15)/P-18:1(9Z)); PC(22:0/18:1(12Z)-2OH(9,10)); PC(22:0/18:1(12Z)-O(9S,10R)); PC(22:0/18:1(9Z)-O(12,13)); PC(22:0/18:2(10E,12Z)+=O(9)); PC(22:0/18:2(9Z,11E)+=O(13)); PC(22:0/18:3(10,12,15)-OH(9)); PC(22:0/18:3(9,11,15)-OH(13)); PC(22:0/20:3(5Z,11Z,14Z)-O(8,9)); PC(22:0/20:3(5Z,8Z,11Z)-O(14R,15S)); PC(22:0/20:3(5Z,8Z,14Z)-O(11S,12R)); PC(22:0/20:3(6,8,11)-OH(5)); PC(22:0/20:3(8Z,11Z,14Z)-2OH(5,6)); PC(22:0/20:3(8Z,11Z,14Z)-O(5,6)); PC(22:0/20:4(5E,8Z,12Z,14Z)-OH(11R)); PC(22:0/20:4(5Z,7E,11Z,14Z)-OH(9)); PC(22:0/20:4(5Z,8Z,10E,14Z)-OH(12S)); PC(22:0/20:4(5Z,8Z,11Z,13E)+=O(15)); PC(22:0/20:4(5Z,8Z,11Z,13E)-OH(15S)); PC(22:0/20:4(5Z,8Z,11Z,14Z)-OH(16R)); PC(22:0/20:4(5Z,8Z,11Z,14Z)-OH(17)); PC(22:0/20:4(5Z,8Z,11Z,14Z)-OH(18R)); PC(22:0/20:4(5Z,8Z,11Z,14Z)-OH(19S)); PC(22:0/20:4(5Z,8Z,11Z,14Z)-OH(20)); PC(22:0/20:4(6E,8Z,11Z,13E)-2OH(5S,15S)); PC(22:0/20:4(6E,8Z,11Z,14Z)+=O(5)); PC(22:0/20:4(6E,8Z,11Z,14Z)-OH(5S)); PC(22:0/20:4(6Z,8E,10E,14Z)-2OH(5S,12R)); PC(22:0/20:4(7E,9E,11Z,13E)-3OH(5S,6R,15S)); PC(22:0/20:4(8Z,11Z,14Z,17Z)-2OH(5S,6R)); PC(22:0/20:5(5Z,8Z,10E,14Z,17Z)-OH(12)); PC(22:0/20:5(5Z,8Z,11Z,14Z,16E)-OH(18)); PC(22:0/20:5(5Z,8Z,11Z,14Z,16E)-OH(18R)); PC(22:0/20:5(6E,8Z,11Z,14Z,17Z)-OH(5)); PC(22:0/20:5(7Z,9Z,11E,13E,17Z)-3OH(5,6,15)); PC(22:0/22:5(4Z,7Z,10Z,13Z,19Z)-O(16,17)); PC(22:0/22:6(4Z,7Z,10Z,12E,16Z,19Z)-OH(14)); PC(22:0/22:6(4Z,7Z,10Z,13E,15E,19Z)-OH(17)); PC(22:0/22:6(4Z,7Z,11E,13Z,15E,19Z)-2OH(10S,17)); PC(22:0/22:6(4Z,8Z,10Z,13Z,16Z,19Z)-OH(7)); PC(22:0/22:6(5Z,7Z,10Z,13Z,16Z,19Z)-OH(4)); PC(22:0/22:6(5Z,8E,10Z,13Z,15E,19Z)-2OH(7S, 17S)); PC(22:0/5-iso PGF2VI); PC(22:0/6 keto-PGF1alpha); PC(22:0/LTE4); PC(22:0/PGD1); PC(22:0/PGD2); PC(22:0/PGE1); PC(22:0/PGE2); PC(22:0/PGF1alpha); PC(22:0/PGF2alpha); PC(22:0/PGJ2); PC(22:0/TXB2); PC(22:1(13Z)/18:1(12Z)-2OH(9,10)); PC(22:1(13Z)/18:1(12Z)-O(9S,10R)); PC(22:1(13Z)/18:1(9Z)-O(12,13)); PC(22:1(13Z)/18:2(10E,12Z)+=O(9)); PC(22:1(13Z)/18:2(9Z,11E)+=O(13)); PC(22:1(13Z)/18:3(10,12,15)-OH(9)); PC(22:1(13Z)/18:3(9,11,15)-OH(13)); PC(22:1(13Z)/20:3(5Z,11Z,14Z)-O(8,9)); PC(22:1(13Z)/20:3(5Z,8Z,11Z)-O(14R,15S)); PC(22:1(13Z)/20:3(5Z,8Z,14Z)-O(11S,12R)); PC(22:1(13Z)/20:3(6,8,11)-OH(5)); PC(22:1(13Z)/20:3(8Z,11Z,14Z)-2OH(5,6)); PC(22:1(13Z)/20:3(8Z,11Z,14Z)-O(5,6)); PC(22:1(13Z)/20:4(5E,8Z,12Z,14Z)-OH(11R)); PC(22:1(13Z)/20:4(5Z,7E,11Z,14Z)-OH(9)); PC(22:1(13Z)/20:4(5Z,8Z,10E,14Z)-OH(12S)); PC(22:1(13Z)/20:4(5Z,8Z,11Z,13E)+=O(15)); PC(22:1(13Z)/20:4(5Z,8Z,11Z,13E)-OH(15S)); PC(22:1(13Z)/20:4(5Z,8Z,11Z,14Z)-OH(16R)); PC(22:1(13Z)/20:4(5Z,8Z,11Z,14Z)-OH(17)); PC(22:1(13Z)/20:4(5Z,8Z,11Z,14Z)-OH(18R)); PC(22:1(13Z)/20:4(5Z,8Z,11Z,14Z)-OH(19S)); PC(22:1(13Z)/20:4(5Z,8Z,11Z,14Z)-OH(20)); PC(22:1(13Z)/20:4(6E,8Z,11Z,13E)-2OH(5S,15S)); PC(22:1(13Z)/20:4(6E,8Z,11Z,14Z)+=O(5)); PC(22:1(13Z)/20:4(6E,8Z,11Z,14Z)-OH(5S)); PC(22:1(13Z)/20:4(6Z,8E,10E,14Z)-2OH(5S,12R)); PC(22:1(13Z)/20:4(7E,9E,11Z,13E)-3OH(5S,6R,15S)); PC(22:1(13Z)/20:4(8Z,11Z,14Z,17Z)-2OH(5S,6R)); PC(22:1(13Z)/20:5(5Z,8Z,10E,14Z,17Z)-OH(12)); PC(22:1(13Z)/20:5(5Z,8Z,11Z,14Z,16E)-OH(18)); PC(22:1(13Z)/20:5(5Z,8Z,11Z,14Z,16E)-OH(18R)); PC(22:1(13Z)/20:5(6E,8Z,11Z,14Z,17Z)-OH(5))